Purine metabolism in an organism or community that the file does not name
Subsystem of bin_41 (msysbio/microbetag), a genome-scale metabolic model of an organism or community that the file does not name. It holds 10 reactions and 7 genes.
The model file names no subsystems; reactions are grouped by the subsystem or pathway that their identifiers have in BiGG, VMH, KEGG or MetaCyc, so a group may be only a fragment of its pathway.

1. DGTP:pyruvate 2-O-phosphotransferase, cytosol, EC 2.7.1.40
   DGDP + H+ + Phosphoenolpyruvate → DGTP + Pyruvate  (cytosol)
   Genes: SCN18_26_2_15_R1_F_scaffold_10_448628_450082__

2. AP3S
   ADP + ATP + 4 H+ → P1,P3-Bis(5-adenosyl) triphosphate + Diphosphate  (cytosol)
   Genes: SCN18_26_2_15_R1_F_scaffold_289_36402_37922__

3. TPHAP
   H2O + P1,P3-Bis(5-adenosyl) triphosphate → ADP + AMP + 5 H+  (cytosol)

4. ATAH_1
   Allantoate + H2O ⇌ (-)-Ureidoglycolate + Urea  (cytosol)
   Genes: SCN18_26_2_15_R1_F_scaffold_142_73069_73995__

5. Deoxyguanosine kinase, EC 2.7.1.113, 2.7.1.145, 2.7.1.74
   ATP + Deoxyguanosine → ADP + DGMP + H+  (cytosol)
   Genes: SCN18_26_2_15_R1_F_scaffold_289_21668_22279__

6. GDPDPKE
   ATP + GTP + 6 H+ → AMP + PppGpp  (cytosol)
   Genes: SCN18_26_2_15_R1_F_scaffold_115_48020_50434__

7. PPGPPDPE
   H2O + PppGpp → GTP + 7 H+ + Diphosphate  (cytosol)
   Genes: SCN18_26_2_15_R1_F_scaffold_115_48020_50434__

8. Ribosylpyrimidine nucleosidase, EC 3.2.2.1, 3.2.2.8
   Guanosine + H2O → Guanine + D-Ribose  (cytosol)
   Genes: SCN18_26_2_15_R1_F_scaffold_104_129229_130197__

9. Nucleoside diphosphate kinase  ATPIDP, EC 2.7.4.6
   ATP + IDP ⇌ ADP + ITP  (cytosol)
   Genes: SCN18_26_2_15_R1_F_scaffold_63_303610_304059__

10. DATP:pyruvate O2-phosphotransferase Purine metabolism EC:2.7.1.40
   DADP + H+ + Phosphoenolpyruvate → DATP + Pyruvate  (cytosol)
   Genes: SCN18_26_2_15_R1_F_scaffold_10_448628_450082__

Genes: SCN18_26_2_15_R1_F_scaffold_10_448628_450082__, SCN18_26_2_15_R1_F_scaffold_289_36402_37922__, SCN18_26_2_15_R1_F_scaffold_142_73069_73995__, SCN18_26_2_15_R1_F_scaffold_289_21668_22279__, SCN18_26_2_15_R1_F_scaffold_115_48020_50434__, SCN18_26_2_15_R1_F_scaffold_104_129229_130197__, SCN18_26_2_15_R1_F_scaffold_63_303610_304059__